model (SysBioChalmers/EnzymeConstrained_humanModels): Serotonin and melatonin biosynthesis
Organism: Homo sapiens
7 reactions and 13 genes.

1. HMR_4537, EC 1.14.16.4
   O2 + tetrahydrobiopterin + tryptophan => 4alpha-hydroxytetrahydrobiopterin + 5-hydroxy-L-tryptophan  (cytosol)
   Genes: TPH1

2. HMR_4548, EC 1.14.14.1
   6-hydroxymelatonin + H+ <=> hydroxide + melatonin  (cytosol)
   Genes: CYP1B1
   Evidence: PMID 12044950

3. HMR_4558, EC 1.4.3.4
   H2O + O2 + serotonin => 5-hydroxyindoleacetaldehyde + H+ + H2O2 + NH3  (cytosol)
   Genes: MAOA

4. HMR_4559, EC 1.2.1.3
   5-hydroxyindoleacetaldehyde + H2O + NAD+ => 5-hydroxyindoleacetate + 2 H+ + NADH  (cytosol)
   Genes: ALDH3A2 or ALDH2 or ALDH1B1 or ALDH9A1 or ALDH7A1
   Evidence: PMID 8155713, 8605195

5. HMR_4560, EC 1.2.3.1
   5-hydroxyindoleacetaldehyde + H2O + O2 => 5-hydroxyindoleacetate + H+ + H2O2  (cytosol)
   Genes: AOX1
   Evidence: PMID 11569919, 16143537

6. HMR_4561, EC 1.1.1.1
   5-hydroxyindoleacetaldehyde + H+ + NADPH <=> 5-hydroxytryptophol + NADP+  (cytosol)
   Genes: ADH5
   Evidence: PMID 10336614

7. HMR_4563, EC 2.1.1.6
   5-hydroxytryptophol + SAM => 5-methoxytryptophol + H+ + SAH  (cytosol)
   Genes: COMT or LRRC51 or TOMT
   Evidence: PMID 7743212, 11821057